One subsystem of EMBL GEMs Acidovorax caeni R 24608, a genome-scale metabolic model of Acidovorax caeni R 24608: 3 reactions and 1 gene.
The model file names no subsystems; reactions are grouped by the subsystem or pathway that their identifiers have in BiGG, VMH, KEGG or MetaCyc, so a group may be only a fragment of its pathway.

reaction | equation | compartment | EC | gene rule | PMID
Quinon:iron(III) oxidoreductase | 2 Fe3+ [extracellular space] + Ubiquinol [cytosol] → 2 Fe2+ [extracellular space] + 2 H+ [extracellular space] + Ubiquinone [cytosol] | several | - | - | -
Cytochrome b Cytochrome c electron transfer | Ferrocytochrome c C42H53FeN8O6S2 + Ferricytochrome c ⇌ Ferricytochrome b + Ferrocytochrome C | cytosol | - | WP_054256113.1 | -
Cytochrome b Menaquinone oxidoreductase | Menaquinol 8 [cytosol] + 2 Ferricytochrome b [cytosol] → Menaquinone 8 [cytosol] + 2 H+ [periplasm] + 2 Ferrocytochrome c C42H53FeN8O6S2 [cytosol] | several | - | - | -

Subsystem: Energy Metabolism